GDP-mannose biosynthesis in an organism or community that the file does not name
Subsystem of B_thetaiotaomicron_VPI5482 (cumbof/muODE), a genome-scale metabolic model of an organism or community that the file does not name. It holds 6 reactions and 5 genes.

reaction | equation | compartment | EC | gene rule | PMID
D-glucose-6-phosphate aldose-ketose-isomerase | D-glucose-6-phosphate <-> D-fructose-6-phosphate | cytosol | 5.3.1.9 | NC_004663_1_2180 or NC_004663_1_3311 or NC_004663_1_4212 | -
beta-D-Glucose 6-phosphate ketol-isomerase | beta-D-Glucose 6-phosphate <-> D-fructose-6-phosphate | cytosol | 5.3.1.9 | NC_004663_1_2180 or NC_004663_1_3311 or NC_004663_1_4212 | -
D-Mannose 6-phosphate 1,6-phosphomutase | D-mannose-6-phosphate <-> D-Mannose1-phosphate | cytosol | 5.4.2.8 | NC_004663_1_1586 | -
GTP:alpha-D-mannose-1-phosphate guanylyltransferase | GTP + D-Mannose1-phosphate -> PPi + GDP-mannose | cytosol | 2.7.7.13 | NC_004663_1_2841 | -
alpha-D-Glucose 6-phosphate ketol-isomerase | D-glucose-6-phosphate <-> beta-D-Glucose 6-phosphate | cytosol | 5.3.1.9 | NC_004663_1_2180 or NC_004663_1_3311 or NC_004663_1_4212 | -
alpha-D-Glucose 6-phosphate ketol-isomerase | 6-O-phosphonato-alpha-D-glucopyranose <-> 6-O-phosphonato-beta-D-fructofuranose | cytosol | 5.3.1.9 | NC_004663_1_2180 or NC_004663_1_3311 or NC_004663_1_4212 | -